Ubiquinone and other terpenoid-quinone biosynthesis in Listeria monocytogenes serotype 1/2a str. 04-5457
Subsystem of 1196181.4 (emmamglass/PATHGENN), a genome-scale metabolic model of Listeria monocytogenes serotype 1/2a str. 04-5457. It holds 21 reactions and 22 genes.
The model file names no subsystems; reactions are grouped by the subsystem or pathway that their identifiers have in BiGG, VMH, KEGG or MetaCyc, so a group may be only a fragment of its pathway.
Identifiers like lmn:LM5578_2126 are KEGG genes, often of other species, which seem to stand in for this genome's matching genes.

reaction | equation | compartment | EC | gene rule | PMID
rxn37937_c: Tyrosine Transaminase | 2-Oxoglutarate + L-Tyrosine ⇌ L-Glutamate + p-hydroxyphenylpyruvate | cytosol | 2.6.1.1, 2.6.1.5, 2.6.1.57 | lmn:LM5578_2126 or mdv:C5Q96_00430 or lmn:LM5578_2098 or pfu:PF0522 | -
rxn15783_c: R08774 | S-Adenosyl-L-methionine + 2-Polyprenyl-6-methoxy-1,4-benzoquinone ⇌ 2-Polyprenyl-3-methyl-6-methoxy-1,4-benzoquinone + S-Adenosyl-homocysteine + H+ | cytosol | 2.1.1.201 | rip:RIEPE_0542 or tba:TERMP_01399 or lmo:lmo1931 | -
rxn06831_c: S-Adenosyl-L-Methione:Demethylmenaquinone Methyltransferase | 2dmmq7 + S-Adenosyl-L-methionine ⇌ mql7 + S-Adenosyl-homocysteine + H+ | cytosol | 2.1.1.163 | rip:RIEPE_0542 or tba:TERMP_01399 or lmo:lmo1931 | -
rxn16584_c: S-adenosyl-L-methione:demethylmenaquinol methyltransferase | Demethylmenaquinol + S-Adenosyl-L-methionine ⇌ Menaquinol + S-Adenosyl-homocysteine + H+ | cytosol | 2.1.1.163 | rip:RIEPE_0542 or tba:TERMP_01399 or lmo:lmo1931 | -
rxn32357_c: R05614 | 2-Octaprenyl-3-methyl-5-hydroxy-6-methoxy-1,4-benzoquinone + S-Adenosyl-L-methionine ⇌ Ubiquinone-8 + S-Adenosyl-homocysteine + 3 H+ | cytosol | 2.1.1.64 | span:AWL63_07680 | -
rxn03395_c: S-Adenosyl-L-Methionine:3-(All-Trans-Octaprenyl)Benzene-1,2-Diol 2-O-Methyltransferase | 2-Octaprenyl-6-hydroxyphenol + S-Adenosyl-L-methionine ⇌ 2-Octaprenyl-6-methoxyphenol + S-Adenosyl-homocysteine + H+ | cytosol | 2.1.1.222 | span:AWL63_07680 | -
rxn33220_c: S-Adenosyl-L-Methionine:3-Polyprenylcatechol 1-O-Methyltransferase; | 3-Polyprenylcatechol + S-Adenosyl-L-methionine ⇌ 2-Polyprenyl-6-methoxyphenol + S-Adenosyl-homocysteine + H+ | cytosol | 2.1.1.-, 2.1.1.222 | span:AWL63_07680 | -
rxn15785_c: R08781 | 2-Polyprenyl-3-methyl-5-hydroxy-6-methoxy-1,4-benzoquinone + S-Adenosyl-L-methionine ⇌ S-Adenosyl-homocysteine + Q | cytosol | 2.1.1.114, 2.1.1.64 | span:AWL63_07680 | -
rxn11156_c: Nadh:Menaquinone Oxidoreductase | NADH + H+ + mql7 ⇌ NAD + Menaquinol | cytosol | 1.6.5.2 | lmn:LM5578_0470 or lmn:LM5578_1991 or cpip:CJF12_05165 or dgi:Desgi_2643 | -
rxn03397_c | 2-Octaprenyl-6-methoxy-1,4-benzoquinone + S-Adenosyl-L-methionine → 2-Octaprenyl-3-methyl-6-methoxy-1,4-benzoquinone + S-Adenosyl-homocysteine + H+ | cytosol | 2.1.1.201 | rip:RIEPE_0542 or tba:TERMP_01399 or lmo:lmo1931 | -
rxn00965_c: 4-Hydroxybenzoyl-CoA hydrolase | 4-Hydroxybenzoyl-CoA + H2O → 4-Hydroxybenzoate + CoA + H+ | cytosol | 3.1.2.23 | pbb:AKN87_06390 | -
rxn00966_c: chorismate pyruvate-lyase (4-hydroxybenzoate-forming) | Pyruvate + 4-Hydroxybenzoate → Chorismate | cytosol | 4.1.3.40 | - | -
rxn19940_c: Menf | Chorismate ⇌ Isochorismate | cytosol | 5.4.4.2, 5.4.99.6 | lmn:LM5578_1823 | -
rxn17648_c: Sephchc Synthase | 2-Oxoglutarate + H+ + Isochorismate → CO2 + 2-Succinyl-5-enolpyruvyl-6-hydroxy-3-cyclohexene-1-carboxylate | cytosol | 2.2.1.9 | lmn:LM5578_1822 | -
rxn25492_c: 5-Enolpyruvoyl-6-Hydroxy-2-Succinylcyclohex-3-Ene-1-Carboxylate Pyruvate-Lyase [(1R,6R)-6-Hydroxy-2-Succinylcyclohexa-2,4-Diene-1-Carboxylate-Forming] | 2-Succinyl-5-enolpyruvyl-6-hydroxy-3-cyclohexene-1-carboxylate → SHCHC + Pyruvate | cytosol | 4.2.99.20 | lmn:LM5578_1821 | -
rxn20471_c: (1R,6R)-6-hydroxy-2-succinylcyclohexa-2,4-diene-1-carboxylate hydrolyase (2-succinylbenzoate-forming) | SHCHC → H2O + Succinylbenzoate | cytosol | 4.2.1.113 | lmn:LM5578_2715 | -
rxn02831_c: O-Succinylbenzoate:CoA ligase (AMP-forming) | Succinylbenzoate + ATP + CoA → Succinylbenzoyl-CoA + PPi + AMP + H+ | cytosol | 6.2.1.26 | lmn:LM5578_1819 | -
rxn32673_c: Naphthoate Synthase | H+ + Succinylbenzoyl-CoA ⇌ H2O + 1,4-Dihydroxy-2-naphthoyl-CoA | cytosol | 4.1.3.36 | lmo:lmo1673 | -
rxn25494_c: 1,4-dihydroxy-2-naphthoyl-CoA hydrolase | 1,4-Dihydroxy-2-naphthoyl-CoA + H2O → CoA + H+ + 1-4-Dihydroxy-2-naphthoate | cytosol | 3.1.2.28 | jeo:JMA_25900 | -
rxn04673_c: rxn04673 | 1-4-Dihydroxy-2-naphthoate + Phytyl diphosphate → Demethylphylloquinone + CO2 + PPi + 2 H+ | cytosol | 2.5.1.- | cml:BN424_3470 or lmo:lmo1677 | -
rxn04674_c: rxn04674 | Demethylphylloquinone + S-Adenosyl-L-methionine → Vitamin K1 + S-Adenosyl-homocysteine + H+ | cytosol | 2.1.1.163 | rip:RIEPE_0542 or tba:TERMP_01399 or lmo:lmo1931 | -

Genes: lmn:LM5578_2126, mdv:C5Q96_00430, lmn:LM5578_2098, pfu:PF0522, rip:RIEPE_0542, tba:TERMP_01399, lmo:lmo1931, lmn:LM5578_0470, lmn:LM5578_1991, cpip:CJF12_05165, dgi:Desgi_2643, cml:BN424_3470, lmo:lmo1677, lmn:LM5578_1819, lmn:LM5578_1823, jeo:JMA_25900, span:AWL63_07680, lmn:LM5578_1821, lmn:LM5578_2715, lmn:LM5578_1822, lmo:lmo1673, pbb:AKN87_06390